SRR9220134.asm1 (Gibbons-Lab/2021_microbiome_course_data): Oxidoreduction of electron transfer metabolites
Organism: an organism or community that the file does not name
3 reactions and 5 genes.
The model file names no subsystems; reactions are grouped by the subsystem or pathway that their identifiers have in BiGG, VMH, KEGG or MetaCyc, so a group may be only a fragment of its pathway.

1. FORMATE-DEHYDROGENASE-NADP+-RXN (FDH6r)
   Formate + NADP+ -> CO2 + NADPH  (cytosol)
   Genes: k141_135_24 or k141_160_3

2. NADH dehydrogenase (ubiquinone-8 & 3.5 protons) (NADH6), EC 1.6.5.3
   4.5 H+ [cytosol] + NADH [cytosol] + Ubiquinone-8 [cytosol] -> 3.5 H+ [extracellular space] + NAD+ [cytosol] + Ubiquinol-8 [cytosol]
   Genes: k141_110_96
   MetaNetX MNXR101873

3. Succinyl-coA reductase (NADPH) (SSCOARy), EC 1.2.1.76
   H+ + NADPH + Succinyl-CoA <-> CoA + NADP+ + Succinic semialdehyde  (cytosol)
   Genes: k141_10_47 or k141_74_4
   Rhea 26450, 26451; KEGG R09280; MetaNetX MNXR104542